SRR9275357.asm1 (Gibbons-Lab/2021_microbiome_course_data): Glutamate metabolism
Organism: an organism or community that the file does not name
7 reactions and 12 genes.
The model file names no subsystems; reactions are grouped by the subsystem or pathway that their identifiers have in BiGG, VMH, KEGG or MetaCyc, so a group may be only a fragment of its pathway.

1. UDP N acetylglucosamine diphosphorylase (UDPACGLP), EC 2.7.7.23
   N-Acetyl-D-glucosamine 1-phosphate + H+ + UTP ⇌ Diphosphate + UDP-N-acetyl-D-galactosamine  (cytosol)
   Genes: k141_1_15

2. Glutamine synthetase (GLNS), EC 6.3.1.2
   ATP + L-Glutamate + Ammonium → ADP + L-Glutamine + H+ + Phosphate  (cytosol)
   Genes: k141_4_28 or k141_71_96

3. Glutaminase (GLUN), EC 1.4.1.13, 1.4.7.1, 3.5.1.2, 3.5.1.38, 4.3.3.6, 6.3.4.2, 6.3.5.2, 6.3.5.4, 6.3.5.5
   L-Glutamine + H2O → L-Glutamate + Ammonium  (cytosol)
   Genes: k141_18_61 or k141_18_62 or k141_19_6 or k141_1_27 or k141_56_14

4. Glutamate dehydrogenase  NAD (GLUDxi), EC 1.4.1.2, 1.4.1.3, 1.4.1.4
   L-Glutamate + H2O + NAD+ ⇌ 2-Oxoglutarate + H+ + NADH + Ammonium  (cytosol)
   Genes: k141_14_6

5. Glutamate dehydrogenase (NADP) (GLUDy), EC 1.4.1.13, 1.4.1.3, 1.4.1.4
   L-Glutamate + H2O + NADP+ ⇌ 2-Oxoglutarate + H+ + NADPH + Ammonium  (cytosol)
   Genes: k141_14_6 or (k141_19_7 and k141_59_4)

6. Glutamate synthase  NADH2 (GLUSx), EC 1.4.1.14
   2-Oxoglutarate + L-Glutamine + H+ + NADH → 2 L-Glutamate + NAD+  (cytosol)
   Genes: k141_19_6 or k141_19_7 or k141_8_51 or (k141_19_6 and k141_19_7)

7. Glutamate synthase (NADPH) (GLUSy), EC 1.4.1.13
   2-Oxoglutarate + L-Glutamine + H+ + NADPH → 2 L-Glutamate + NADP+  (cytosol)
   Genes: k141_19_6 or k141_19_7 or k141_8_51 or (k141_19_6 and k141_19_7) or (k141_19_7 and k141_59_4)

Genes: k141_4_28, k141_71_96, k141_14_6, k141_19_7, k141_59_4, k141_18_61, k141_18_62, k141_19_6, k141_1_27, k141_56_14, k141_8_51, k141_1_15